# Biosynthesis of nucleotide sugars - Macrococcoides caseolyticum
KEGG pathway mcl01250
Organism: Macrococcoides caseolyticum (Prokaryotes > Bacteria > Bacilli > Macrococcoides)
The steps and any description are KEGG's general ones. This genome's genes are matched to them by orthology.
Class: Pathway map

UDP-MurNAc biosynthesis, Fru-6P => UDP-MurNAc (module M00995, complete in this genome)
1) D-Fructose 6-phosphate => D-Glucosamine 6-phosphate. L-Glutamine + D-Fructose 6-phosphate <=> L-Glutamate + D-Glucosamine 6-phosphate (R00768, EC 2.6.1.16). Catalysed by glutamine---fructose-6-phosphate transaminase (isomerizing): MCCL_0324.
2) D-Glucosamine 6-phosphate => alpha-D-Glucosamine 1-phosphate. alpha-D-Glucosamine 1-phosphate <=> D-Glucosamine 6-phosphate (R02060, EC 5.4.2.10). Catalysed by phosphoglucosamine mutase: MCCL_0323.
3) alpha-D-Glucosamine 1-phosphate => N-Acetyl-alpha-D-glucosamine 1-phosphate. Acetyl-CoA + alpha-D-Glucosamine 1-phosphate <=> CoA + N-Acetyl-alpha-D-glucosamine 1-phosphate (R05332, EC 2.3.1.157). Catalysed by bifunctional UDP-N-acetylglucosamine pyrophosphorylase / glucosamine-1-phosphate N-acetyltransferase: gcaD (MCCL_1913).
4) N-Acetyl-alpha-D-glucosamine 1-phosphate => UDP-N-acetyl-alpha-D-glucosamine. UTP + N-Acetyl-alpha-D-glucosamine 1-phosphate <=> Diphosphate + UDP-N-acetyl-alpha-D-glucosamine (R00416, EC 2.7.7.23). Catalysed by bifunctional UDP-N-acetylglucosamine pyrophosphorylase / glucosamine-1-phosphate N-acetyltransferase: gcaD.
5) UDP-N-acetyl-alpha-D-glucosamine => UDP-N-acetyl-3-(1-carboxyvinyl)-D-glucosamine. Phosphoenolpyruvate + UDP-N-acetyl-alpha-D-glucosamine <=> UDP-N-acetyl-3-(1-carboxyvinyl)-D-glucosamine + Orthophosphate (R00660, EC 2.5.1.7). Catalysed by UDP-N-acetylglucosamine 1-carboxyvinyltransferase: murA (MCCL_1755), murZ (MCCL_1778).
6) UDP-N-acetyl-3-(1-carboxyvinyl)-D-glucosamine => UDP-N-acetylmuramate. UDP-N-acetylmuramate + NAD+ <=> UDP-N-acetyl-3-(1-carboxyvinyl)-D-glucosamine + NADH + H+ (R03191, EC 1.3.1.98). Catalysed by UDP-N-acetylmuramate dehydrogenase: MCCL_0486. Alternatively: UDP-N-acetylmuramate + NADP+ <=> UDP-N-acetyl-3-(1-carboxyvinyl)-D-glucosamine + NADPH + H+ (R03192, EC 1.3.1.98). Catalysed by UDP-N-acetylmuramate dehydrogenase: MCCL_0486.

UDP-Glc biosynthesis, Glc => UDP-Glc (module M00549, complete in this genome)
1) alpha-D-Glucose => alpha-D-Glucose 6-phosphate. ATP + alpha-D-Glucose <=> ADP + alpha-D-Glucose 6-phosphate (R01786, EC 2.7.1.2). Catalysed by glucokinase: MCCL_1191.
2) alpha-D-Glucose 6-phosphate => D-Glucose 1-phosphate. D-Glucose 1-phosphate <=> alpha-D-Glucose 6-phosphate (R00959, EC 5.4.2.2). Catalysed by phosphoglucomutase: MCCL_0779.
3) D-Glucose 1-phosphate => UDP-glucose. UTP + D-Glucose 1-phosphate <=> Diphosphate + UDP-glucose (R00289, EC 2.7.7.9). Catalysed by UTP--glucose-1-phosphate uridylyltransferase: MCCL_0649.

UDP-ManNAcA biosynthesis, UDP-GlcNAc => UDP-ManNAcA (module M01014, complete in this genome)
1) UDP-N-acetyl-alpha-D-glucosamine <=> UDP-N-acetyl-D-mannosamine (R00420, EC 5.1.3.14). Catalysed by UDP-N-acetylglucosamine 2-epimerase (non-hydrolysing): mnaA (MCCL_1764).
2) UDP-N-acetyl-D-mannosamine => UDP-N-acetyl-D-mannosaminouronate. UDP-N-acetyl-D-mannosamine + 2 NAD+ + H2O <=> UDP-N-acetyl-D-mannosaminouronate + 2 NADH + 2 H+ (R03317, EC 1.1.1.336). Catalysed by UDP-N-acetyl-D-mannosaminuronic acid dehydrogenase: capO (MCCL_0658).

UDP-GalNAcA biosynthesis, UDP-GlcNAc => UDP-GalNAcA (module M01036, partly present)
1) UDP-N-acetyl-alpha-D-glucosamine => UDP-N-acetyl-2-amino-2-deoxy-D-glucuronate. UDP-N-acetyl-alpha-D-glucosamine + 2 NAD+ + H2O <=> UDP-N-acetyl-2-amino-2-deoxy-D-glucuronate + 2 NADH + 2 H+ (R00421, EC 1.1.1.136). Catalysed by UDP-N-acetyl-D-glucosamine/UDP-N-acetyl-D-galactosamine dehydrogenase: capL (MCCL_0675).
2) UDP-N-acetyl-2-amino-2-deoxy-D-glucuronate <=> UDP-N-acetyl-D-galactosaminuronic acid. Reaction R08706. No gene is listed for this step.
3) From the substrate of step 1: UDP-N-acetyl-alpha-D-glucosamine <=> UDP-N-acetyl-D-galactosamine. Reaction R00418. No gene is listed for this step.
4) UDP-N-acetyl-D-galactosamine => UDP-N-acetyl-D-galactosaminuronic acid. UDP-N-acetyl-D-galactosamine + 2 NAD+ + H2O <=> UDP-N-acetyl-D-galactosaminuronic acid + 2 NADH + 2 H+ (R06894, EC 1.1.1.-). Catalysed by UDP-N-acetyl-D-glucosamine/UDP-N-acetyl-D-galactosamine dehydrogenase: capL.

Further reactions
- UDP-N-acetyl-alpha-D-glucosamine => UDP-2-acetamido-4-dehydro-2,6-dideoxyglucose. UDP-N-acetyl-alpha-D-glucosamine <=> UDP-2-acetamido-4-dehydro-2,6-dideoxyglucose + H2O (R10266, EC 4.2.1.135). Catalysed by UDP-N-acetylglucosamine 4,6-dehydratase: MCCL_0670.
- UDP-glucuronate <=> UDP-D-galacturonate (R01385, EC 5.1.3.6). Catalysed by UDP-glucuronate 4-epimerase: capI (MCCL_0674).
- UDP-glucose <=> UDP-alpha-D-galactose (R00291, EC 5.1.3.2). Catalysed by UDP-glucose 4-epimerase: MCCL_0656.
- D-Glucose 1-phosphate => ADP-glucose. ATP + D-Glucose 1-phosphate <=> Diphosphate + ADP-glucose (R00948, EC 2.7.7.27). Catalysed by glucose-1-phosphate adenylyltransferase: glgC (MCCL_0783), glgD (MCCL_0784).
- alpha-D-Glucose 6-phosphate <=> D-Fructose 6-phosphate (R13199, EC 5.3.1.9). Catalysed by glucose-6-phosphate isomerase: pgi (MCCL_0588).
- D-Fructose => D-Fructose 6-phosphate. ATP + D-Fructose <=> ADP + D-Fructose 6-phosphate (R00760, EC 2.7.1.4). Catalysed by fructokinase: MCCL_0374.

Modules complete in this genome
- UDP-Glc biosynthesis, Glc => UDP-Glc (M00549)
- UDP-GlcNAc biosynthesis, prokaryotes, Fru-6P => UDP-GlcNAc (M00909)
- UDP-MurNAc biosynthesis, Fru-6P => UDP-MurNAc (M00995)
- UDP-ManNAcA biosynthesis, UDP-GlcNAc => UDP-ManNAcA (M01014)
